# Novobiocin biosynthesis - Escherichia coli clone D i14
KEGG pathway elc00401
Organism: Escherichia coli clone D i14 (Prokaryotes > Bacteria > Enterobacteria > Escherichia)
Derived from the reference map by orthology, which does not show that the pathway is active here.
Class: Metabolism > Biosynthesis of other secondary metabolites

Reactions:
  L-Tyrosine <=> 3-(4-Hydroxyphenyl)pyruvate. L-Tyrosine + 2-Oxoglutarate <=> 3-(4-Hydroxyphenyl)pyruvate + L-Glutamate (R00734, EC 2.6.1.1, 2.6.1.57, 2.6.1.9). Catalysed by aspartate aminotransferase: aspC (i14_0979); histidinol-phosphate aminotransferase: hisC (i14_2348); aromatic-amino-acid transaminase: tyrB (i14_4616).
  Prephenate => 3-(4-Hydroxyphenyl)pyruvate. Prephenate + NAD+ <=> 3-(4-Hydroxyphenyl)pyruvate + CO2 + NADH + H+ (R01728, EC 1.3.1.12). Catalysed by chorismate mutase / prephenate dehydrogenase: tyrA (i14_2917).

Compounds on the reference map, across all species:
L-Tyrosine; L-Proline; Prephenate; 3-(4-Hydroxyphenyl)pyruvate; Coumermycin A1; Novobiocin; Clorobiocin; 3-Dimethylallyl-4-hydroxyphenylpyruvate; 3-Dimethylallyl-4-hydroxymandelic acid; 3-Dimethylallyl-4-hydroxybenzoate; 3-Dimethylallyl-4-hydroxybenzaldehyde; 3-Dimethylallyl-beta-hydroxy-L-tyrosyl-[pcp]; L-Tyrosyl-[pcp]; beta-Hydroxy-L-tyrosyl-[pcp]; beta-Keto-L-tyrosyl-[pcp]; 2-Hydroxy-beta-keto-L-tyrosyl-[pcp]; 3-Amino-4,7-dihydroxycoumarin; 3-Amino-4,7-dihydroxy-8-chlorocoumarin; L-Prolyl-[pcp]; Chlorobiocic acid; Novclobiocin 105; Novclobiocin 104; Novobiocic acid; Demethyldecarbamoylnovobiocin; Decarbamoylnovobiocin; 3-Methylpyrrole-2,4-dicarboxylic acid; Coumermic acid; Coumermycin D; dTDP-5-dimethyl-L-lyxose; Pyrrole-2-carbonyl-[pcp]; 8-Demethylnovobiocic acid; 5-[[(4,7-Dihydroxy-2-oxo-2H-1-benzopyran-3-yl)amino]carbonyl]-4-methyl-1H-pyrrole-3-carboxylate

Related pathways:
  Arginine and proline metabolism; Phenylalanine, tyrosine and tryptophan biosynthesis; Polyketide sugar unit biosynthesis
